One subsystem of KBase model GCF_000265385.1, a genome-scale metabolic model of Aequorivita sublithincola DSM 14238: 40 reactions and 7 genes.
The model file names no subsystems; reactions are grouped by the subsystem or pathway that their identifiers have in BiGG, VMH, KEGG or MetaCyc, so a group may be only a fragment of its pathway.

reaction | equation | compartment | EC | gene rule | PMID
1-tetradecanoyl-sn-glycerol 3-phosphate O-acyltransferase (n-C14:0) | H+ + Myristoyl-ACP + 1-tetradecanoyl-sn-glycerol 3-phosphate -> ACP + 1,2-ditetradecanoyl-sn-glycerol 3-phosphate | cytosol | 2.3.1.51 | AEQSU_RS06375 and AEQSU_RS06620 | -
CDP-diacylglycerol synthetase (n-C14:0) | CTP + 1,2-ditetradecanoyl-sn-glycerol 3-phosphate <-> PPi + H+ + CDP-1,2-ditetradecanoylglycerol | cytosol | 2.7.7.41 | AEQSU_RS02160 | -
Phosphatidylserine syntase (n-C14:0) | L-Serine + CDP-1,2-ditetradecanoylglycerol -> CMP + 2 H+ + phosphatidylserine ditetradecanoyl | cytosol | 2.7.8.8 | AEQSU_RS11165 | -
Phosphatidylserine decarboxylase (n-C14:0) | 2 H+ + phosphatidylserine ditetradecanoyl <-> CO2 + phosphatidylethanolamine ditetradecanoyl | cytosol | 4.1.1.65 | AEQSU_RS02165 | -
diacylglycerol kinase (n-C14:0) | ATP + 1,2-Diacyl-sn-glycerol ditetradecanoyl <-> ADP + 1,2-ditetradecanoyl-sn-glycerol 3-phosphate | cytosol | 2.7.1.107 | AEQSU_RS15150 | -
diacylglycerol kinase (n-C14:1) | ATP + 1,2-Diacyl-sn-glycerol ditetradec-7-enoyl <-> ADP + 1,2-ditetradec-7-enoyl-sn-glycerol 3-phosphate | cytosol | 2.7.1.107 | AEQSU_RS15150 | -
CDP-diacylglycerol synthetase (n-C14:1) | CTP + 1,2-ditetradec-7-enoyl-sn-glycerol 3-phosphate <-> PPi + H+ + CDP-1,2-ditetradec-7-enoylglycerol | cytosol | 2.7.7.41 | AEQSU_RS02160 | -
Phosphatidylserine syntase (n-C14:1) | L-Serine + CDP-1,2-ditetradec-7-enoylglycerol -> CMP + 2 H+ + phosphatidylserine ditetradec-7-enoyl | cytosol | 2.7.8.8 | AEQSU_RS11165 | -
Phosphatidylserine decarboxylase (n-C14:1) | 2 H+ + phosphatidylserine ditetradec-7-enoyl <-> CO2 + phosphatidylethanolamine ditetradec-7-enoyl | cytosol | 4.1.1.65 | AEQSU_RS02165 | -
sn-Glycerol-3-phosphate:NADP+ 2-oxidoreductase | NADP + Glycerol-3-phosphate <-> NADPH + H+ + Glycerone-phosphate | cytosol | 1.1.1.94 | AEQSU_RS05140 | -
sn-Glycerol-3-phosphate:NAD+ 2-oxidoreductase | NAD + Glycerol-3-phosphate <-> NADH + H+ + Glycerone-phosphate | cytosol | 1.1.1.8, 1.1.1.94 | AEQSU_RS05140 | -
1-tetradecanoyl-sn-glycerol 3-phosphate O-acyltransferase (n-C12:0) | H+ + Dodecanoyl-ACP + 1-dodecanoyl-sn-glycerol 3-phosphate -> ACP + 1,2-didodecanoyl-sn-glycerol 3-phosphate | cytosol | 2.3.1.51 | AEQSU_RS06375 and AEQSU_RS06620 | -
CDP-diacylglycerol synthetase (n-C12:0) | CTP + 1,2-didodecanoyl-sn-glycerol 3-phosphate <-> PPi + H+ + CDP-1,2-didodecanoylglycerol | cytosol | 2.7.7.41 | AEQSU_RS02160 | -
Phosphatidylserine syntase (n-C12:0) | L-Serine + CDP-1,2-didodecanoylglycerol -> CMP + 2 H+ + phosphatidylserine didodecanoyl | cytosol | 2.7.8.8 | AEQSU_RS11165 | -
Phosphatidylserine decarboxylase (n-C12:0) | 2 H+ + phosphatidylserine didodecanoyl <-> CO2 + phosphatidylethanolamine didodecanoyl | cytosol | 4.1.1.65 | AEQSU_RS02165 | -
diacylglycerol kinase (n-C12:0) | ATP + 1,2-Diacyl-sn-glycerol didodecanoyl <-> ADP + 1,2-didodecanoyl-sn-glycerol 3-phosphate | cytosol | 2.7.1.107 | AEQSU_RS15150 | -
diacylglycerol kinase (n-C18:1) | ATP + 1,2-Diacyl-sn-glycerol dioctadec-11-enoyl <-> ADP + 1,2-dioctadec-11-enoyl-sn-glycerol 3-phosphate | cytosol | 2.7.1.107 | AEQSU_RS15150 | -
CDP-diacylglycerol synthetase (n-C18:1) | CTP + 1,2-dioctadec-11-enoyl-sn-glycerol 3-phosphate <-> PPi + H+ + CDP-1,2-dioctadec-11-enoylglycerol | cytosol | 2.7.7.41 | AEQSU_RS02160 | -
Phosphatidylserine syntase (n-C18:1) | L-Serine + CDP-1,2-dioctadec-11-enoylglycerol -> CMP + 2 H+ + phosphatidylserine dioctadec-11-enoyl | cytosol | 2.7.8.8 | AEQSU_RS11165 | -
Phosphatidylserine decarboxylase (n-C18:1) | 2 H+ + phosphatidylserine dioctadec-11-enoyl <-> CO2 + phosphatidylethanolamine dioctadec-11-enoyl | cytosol | 4.1.1.65 | AEQSU_RS02165 | -
diacylglycerol kinase (n-C16:0) | ATP + 1,2-Diacyl-sn-glycerol dihexadecanoyl <-> ADP + 1,2-dihexadecanoyl-sn-glycerol 3-phosphate | cytosol | 2.7.1.107 | AEQSU_RS15150 | -
CDP-diacylglycerol synthetase (n-C16:0) | CTP + 1,2-dihexadecanoyl-sn-glycerol 3-phosphate <-> PPi + H+ + CDP-1,2-dihexadecanoylglycerol | cytosol | 2.7.7.41 | AEQSU_RS02160 | -
Phosphatidylserine syntase (n-C16:0) | L-Serine + CDP-1,2-dihexadecanoylglycerol -> CMP + 2 H+ + phosphatidylserine dihexadecanoyl | cytosol | 2.7.8.8 | AEQSU_RS11165 | -
Phosphatidylserine decarboxylase (n-C16:0) | 2 H+ + phosphatidylserine dihexadecanoyl <-> CO2 + phosphatidylethanolamine dihexadecanoyl | cytosol | 4.1.1.65 | AEQSU_RS02165 | -
1-hexadecanoyl-sn-glycerol 3-phosphate O-acyltransferase (n-C16:0) | H+ + Palmitoyl-ACP + 1-hexadecanoyl-sn-glycerol 3-phosphate -> ACP + 1,2-dihexadecanoyl-sn-glycerol 3-phosphate | cytosol | 2.3.1.51 | AEQSU_RS06375 and AEQSU_RS06620 | -
1-tetradec-7-enoyl-sn-glycerol 3-phosphate O-acyltransferase (n-C14:1) | H+ + Tetradecenoyl-ACP + 1-tetradec-7-enoyl-sn-glycerol 3-phosphate -> ACP + 1,2-ditetradec-7-enoyl-sn-glycerol 3-phosphate | cytosol | 2.3.1.51 | AEQSU_RS06375 and AEQSU_RS06620 | -
diacylglycerol kinase (n-C18:0) | ATP + 1,2-Diacyl-sn-glycerol dioctadecanoyl <-> ADP + 1,2-dioctadecanoyl-sn-glycerol 3-phosphate | cytosol | 2.7.1.107 | AEQSU_RS15150 | -
CDP-diacylglycerol synthetase (n-C18:0) | CTP + 1,2-dioctadecanoyl-sn-glycerol 3-phosphate <-> PPi + H+ + CDP-1,2-dioctadecanoylglycerol | cytosol | 2.7.7.41 | AEQSU_RS02160 | -
Phosphatidylserine syntase (n-C18:0) | L-Serine + CDP-1,2-dioctadecanoylglycerol -> CMP + 2 H+ + phosphatidylserine dioctadecanoyl | cytosol | 2.7.8.8 | AEQSU_RS11165 | -
Phosphatidylserine decarboxylase (n-C18:0) | 2 H+ + phosphatidylserine dioctadecanoyl <-> CO2 + phosphatidylethanolamine dioctadecanoyl | cytosol | 4.1.1.65 | AEQSU_RS02165 | -
cardiolipin hydrolase (periplasm, n-C18:0) | 1,2-dioctadecanoyl-sn-glycerol 3-phosphate + Phosphatidylglycerol dioctadecanoyl -> H2O + cardiolipin tetraoctadecanoyl | cytosol | - | - | -
cardiolipin synthase (periplasmic, n-C18:0) | Glycerol + cardiolipin tetraoctadecanoyl -> 2 Phosphatidylglycerol dioctadecanoyl | cytosol | - | - | -
1-octadec-7-enoyl-sn-glycerol 3-phosphate O-acyltransferase (n-C18:1) | H+ + Octadecenoyl-ACP + 1-octadec-11-enoyl-sn-glycerol 3-phosphate -> ACP + 1,2-dioctadec-11-enoyl-sn-glycerol 3-phosphate | cytosol | 2.3.1.51 | AEQSU_RS06375 and AEQSU_RS06620 | -
1-hexadec-7-enoyl-sn-glycerol 3-phosphate O-acyltransferase (n-C16:1) | H+ + Hexadecenoyl-ACP + 1-hexadec-9-enoyl-sn-glycerol 3-phosphate -> ACP + 1,2-dihexadec-9-enoyl-sn-glycerol 3-phosphate | cytosol | 2.3.1.51 | AEQSU_RS06375 and AEQSU_RS06620 | -
CDP-diacylglycerol synthetase (n-C16:1) | CTP + 1,2-dihexadec-9-enoyl-sn-glycerol 3-phosphate <-> PPi + H+ + CDP-1,2-dihexadec-9-enoylglycerol | cytosol | 2.7.7.41 | AEQSU_RS02160 | -
Phosphatidylserine syntase (n-C16:1) | L-Serine + CDP-1,2-dihexadec-9-enoylglycerol -> CMP + 2 H+ + phosphatidylserine dihexadec-9-enoyl | cytosol | 2.7.8.8 | AEQSU_RS11165 | -
Phosphatidylserine decarboxylase (n-C16:1) | 2 H+ + phosphatidylserine dihexadec-9-enoyl <-> CO2 + phosphatidylethanolamine dihexadec-9enoyl | cytosol | 4.1.1.65 | AEQSU_RS02165 | -
diacylglycerol kinase (n-C16:1) | ATP + 1,2-Diacyl-sn-glycerol dihexadec-9-enoyl <-> ADP + 1,2-dihexadec-9-enoyl-sn-glycerol 3-phosphate | cytosol | 2.7.1.107 | AEQSU_RS15150 | -
glycerol-3-phosphate acyltransferase (C18:0) | H+ + Glycerol-3-phosphate + Octadecanoyl-ACP -> ACP + 1-octadecanoyl-sn-glycerol 3-phosphate | cytosol | 2.3.1.15 | - | -
1-octadecanoyl-sn-glycerol 3-phosphate O-acyltransferase (n-C18:0) | 2 H+ + Octadecanoyl-ACP + 1-octadecanoyl-sn-glycerol 3-phosphate -> ACP + 1,2-dioctadecanoyl-sn-glycerol 3-phosphate | cytosol | 2.3.1.51 | AEQSU_RS06375 and AEQSU_RS06620 | -

Subsystem: Glycerophospholipid metabolism